Pathway: Biosynthesis of cofactors - Bombus pyrosoma
KEGG pathway bpyo01240
Organism: Bombus pyrosoma (Eukaryotes > Animals > Insects > Hymenoptera)
Projected from a reference pathway through KEGG orthologs, so not all of it need apply to this organism.
Class: Pathway map

## Ubiquinone biosynthesis, eukaryotes, 4-hydroxybenzoate + polyprenyl-PP => ubiquinone (module M00128, complete in this genome)
1. 4-Hydroxybenzoate + all-trans-Polyprenyl diphosphate => 4-Hydroxy-3-polyprenylbenzoate. all-trans-Polyprenyl diphosphate + 4-Hydroxybenzoate <=> 4-Hydroxy-3-polyprenylbenzoate + Diphosphate (R05000, EC 2.5.1.39). Catalysed by 4-hydroxybenzoate polyprenyltransferase: Coq2 (122568731).
2. 4-Hydroxy-3-polyprenylbenzoate => 3,4-Dihydroxy-5-polyprenylbenzoate. 4-Hydroxy-3-polyprenylbenzoate + 2 Reduced [2Fe-2S] ferredoxin + Oxygen + 2 H+ <=> 3,4-Dihydroxy-5-polyprenylbenzoate + 2 Oxidized [2Fe-2S] ferredoxin + H2O (R08770, EC 1.14.15.45). Catalysed by 4-hydroxy-3-polyprenylbenzoate 5-hydroxylase / 2-methoxy-6-polyprenylphenol 4-hydroxylase: Coq6 (122567927).
3. 3,4-Dihydroxy-5-polyprenylbenzoate => 3-Methoxy-4-hydroxy-5-polyprenylbenzoate. 3,4-Dihydroxy-5-polyprenylbenzoate + S-Adenosyl-L-methionine <=> 3-Methoxy-4-hydroxy-5-polyprenylbenzoate + S-Adenosyl-L-homocysteine (R08771, EC 2.1.1.114). Catalysed by polyprenyldihydroxybenzoate methyltransferase / 3-demethylubiquinol 3-O-methyltransferase: Coq3 (122576218).
4. 3-Methoxy-4-hydroxy-5-polyprenylbenzoate => 2-Polyprenyl-6-methoxyphenol. 3-Methoxy-4-hydroxy-5-polyprenylbenzoate <=> 2-Polyprenyl-6-methoxyphenol + CO2 (R08772, EC 4.1.1.130). Catalysed by 4-hydroxy-3-methoxy-5-polyprenylbenzoate decarboxylase: 122569492.
5. 2-Polyprenyl-6-methoxyphenol => 2-Methoxy-6-all-trans-polyprenyl-1,4-benzoquinol. 2-Polyprenyl-6-methoxyphenol + 2 Reduced [2Fe-2S] ferredoxin + Oxygen + 2 H+ <=> 2-Methoxy-6-all-trans-polyprenyl-1,4-benzoquinol + 2 Oxidized [2Fe-2S] ferredoxin + H2O (R13426, EC 1.14.15.46). Catalysed by 4-hydroxy-3-polyprenylbenzoate 5-hydroxylase / 2-methoxy-6-polyprenylphenol 4-hydroxylase: Coq6.
6. 2-Methoxy-6-all-trans-polyprenyl-1,4-benzoquinol => 5-Methoxy-2-methyl-3-(all-trans-polyprenyl)benzene-1,4-diol. S-Adenosyl-L-methionine + 2-Methoxy-6-all-trans-polyprenyl-1,4-benzoquinol <=> S-Adenosyl-L-homocysteine + 5-Methoxy-2-methyl-3-(all-trans-polyprenyl)benzene-1,4-diol (R09737, EC 2.1.1.201). Catalysed by 2-methoxy-6-polyprenyl-1,4-benzoquinol methylase: Coq5 (122567971).
7. 5-Methoxy-2-methyl-3-(all-trans-polyprenyl)benzene-1,4-diol => 2-Polyprenyl-3-methyl-6-methoxy-1,4-benzoquinone. Reaction R13456. No gene is listed for this step.
8. 2-Polyprenyl-3-methyl-6-methoxy-1,4-benzoquinone => 2-Polyprenyl-3-methyl-5-hydroxy-6-methoxy-1,4-benzoquinone. 2-Polyprenyl-3-methyl-6-methoxy-1,4-benzoquinone + NADH + Oxygen <=> 2-Polyprenyl-3-methyl-5-hydroxy-6-methoxy-1,4-benzoquinone + NAD+ + H2O (R13408, EC 1.14.13.253). Catalysed by 3-demethoxyubiquinone 3-hydroxylase (NADH): Coq7 (122567333).
9. 2-Polyprenyl-3-methyl-5-hydroxy-6-methoxy-1,4-benzoquinone => Ubiquinone. 2-Polyprenyl-3-methyl-5-hydroxy-6-methoxy-1,4-benzoquinone + S-Adenosyl-L-methionine <=> Ubiquinone + S-Adenosyl-L-homocysteine (R08781, EC 2.1.1.64). Catalysed by polyprenyldihydroxybenzoate methyltransferase / 3-demethylubiquinol 3-O-methyltransferase: Coq3.

## Adenine ribonucleotide biosynthesis, IMP => ADP,ATP (module M00049, complete in this genome)
1. IMP => N6-(1,2-Dicarboxyethyl)-AMP. GTP + IMP + L-Aspartate <=> GDP + Orthophosphate + N6-(1,2-Dicarboxyethyl)-AMP (R01135, EC 6.3.4.4). Catalysed by adenylosuccinate synthase: Adss (122575125).
2. N6-(1,2-Dicarboxyethyl)-AMP => AMP. N6-(1,2-Dicarboxyethyl)-AMP <=> Fumarate + AMP (R01083, EC 4.3.2.2). Catalysed by adenylosuccinate lyase: Adsl (122574671).
3. AMP => ADP. ATP + AMP <=> 2 ADP (R00127, EC 2.7.4.3). Catalysed by adenylate kinase: 122568294, Ak1 (122569681), Ak2 (122570885), 122577936; adenylate kinase: Ak6 (122571365). Alternatively: Nucleoside triphosphate + AMP <=> NDP + ADP (R00333, EC 2.7.4.10). Catalysed by nucleoside-triphosphate--adenylate kinase: Ak3 (122573096).
4. ADP => ATP. ATP + NDP <=> ADP + Nucleoside triphosphate (R00331, EC 2.7.4.6). Catalysed by nucleoside-diphosphate kinase: 122565663, awd (122569546), nmdyn-D7 (122572154).

## Pyrimidine ribonucleotide biosynthesis, UMP => UDP/UTP,CDP/CTP (module M00052, complete in this genome)
1. UMP <=> UDP. ATP + UMP <=> ADP + UDP (R00158, EC 2.7.4.14). Catalysed by UMP-CMP kinase: Dak1 (122568733).
2. UDP <=> UTP. ATP + UDP <=> ADP + UTP (R00156, EC 2.7.4.6). Catalysed by nucleoside-diphosphate kinase: 122565663, awd, nmdyn-D7.
3. UTP => CTP. ATP + UTP + Ammonia <=> ADP + Orthophosphate + CTP (R00571, EC 6.3.4.2). Catalysed by CTP synthase: Ctps (122570279). Alternatively: ATP + UTP + L-Glutamine + H2O <=> ADP + Orthophosphate + CTP + L-Glutamate (R00573, EC 6.3.4.2). Catalysed by CTP synthase: Ctps.
4. CTP <=> CDP. ATP + CDP <=> ADP + CTP (R00570, EC 2.7.4.6). Catalysed by nucleoside-diphosphate kinase: 122565663, awd, nmdyn-D7.

## C1-unit interconversion, eukaryotes (module M00141, complete in this genome)
1. Tetrahydrofolate => 5,10-Methylenetetrahydrofolate. 5,10-Methylenetetrahydrofolate + Glycine + H2O <=> Tetrahydrofolate + L-Serine (R00945, EC 2.1.2.1). Catalysed by glycine hydroxymethyltransferase: Shmt (122572340).
2. 5,10-Methylenetetrahydrofolate <=> 5,10-Methenyltetrahydrofolate. 5,10-Methylenetetrahydrofolate + NADP+ <=> 5,10-Methenyltetrahydrofolate + NADPH (R01220, EC 1.5.1.5). Catalysed by methylenetetrahydrofolate dehydrogenase (NADP+) / methenyltetrahydrofolate cyclohydrolase / formyltetrahydrofolate synthetase: pug (122567628). Alternatively: 5,10-Methylenetetrahydrofolate + NAD+ <=> 5,10-Methenyltetrahydrofolate + NADH (R01218, EC 1.5.1.15). Catalysed by methylenetetrahydrofolate dehydrogenase(NAD+) / 5,10-methenyltetrahydrofolate cyclohydrolase: Nmdmc (122573202).
3. 5,10-Methenyltetrahydrofolate <=> 10-Formyltetrahydrofolate. 5,10-Methenyltetrahydrofolate + H2O <=> 10-Formyltetrahydrofolate + H+ (R01655, EC 3.5.4.9). Catalysed by methylenetetrahydrofolate dehydrogenase (NADP+) / methenyltetrahydrofolate cyclohydrolase / formyltetrahydrofolate synthetase: pug; methylenetetrahydrofolate dehydrogenase(NAD+) / 5,10-methenyltetrahydrofolate cyclohydrolase: Nmdmc.
4. 10-Formyltetrahydrofolate => Tetrahydrofolate. Tetrahydrofolate + Formate + ATP <=> ADP + Orthophosphate + 10-Formyltetrahydrofolate (R00943, EC 6.3.4.3). Catalysed by methylenetetrahydrofolate dehydrogenase (NADP+) / methenyltetrahydrofolate cyclohydrolase / formyltetrahydrofolate synthetase: pug.

## Coenzyme A biosynthesis, pantothenate => CoA (module M00120, complete in this genome)
1. Pantothenate => D-4'-Phosphopantothenate. ATP + Pantothenate <=> ADP + D-4'-Phosphopantothenate (R03018, EC 2.7.1.33). Catalysed by type II pantothenate kinase: fbl (122575421).
2. D-4'-Phosphopantothenate => (R)-4'-Phosphopantothenoyl-L-cysteine. ATP + D-4'-Phosphopantothenate + L-Cysteine <=> AMP + Diphosphate + (R)-4'-Phosphopantothenoyl-L-cysteine (R04230, EC 6.3.2.51). Catalysed by phosphopantothenate---cysteine ligase (ATP): Ppcs (122566620).
3. (R)-4'-Phosphopantothenoyl-L-cysteine => Pantetheine 4'-phosphate. (R)-4'-Phosphopantothenoyl-L-cysteine <=> Pantetheine 4'-phosphate + CO2 (R03269, EC 4.1.1.36). Catalysed by phosphopantothenoylcysteine decarboxylase: Ppcdc (122570962).
4. Pantetheine 4'-phosphate => Dephospho-CoA. ATP + Pantetheine 4'-phosphate <=> Diphosphate + Dephospho-CoA (R03035, EC 2.7.7.3). Catalysed by phosphopantetheine adenylyltransferase / dephospho-CoA kinase: Ppat-Dpck (122569387).
5. Dephospho-CoA => CoA. ATP + Dephospho-CoA <=> ADP + CoA (R00130, EC 2.7.1.24). Catalysed by phosphopantetheine adenylyltransferase / dephospho-CoA kinase: Ppat-Dpck.

## Molybdenum cofactor biosynthesis, GTP => molybdenum cofactor (module M00880, complete in this genome)
1. GTP => (8S)-3',8-Cyclo-7,8-dihydroguanosine 5'-triphosphate. GTP + S-Adenosyl-L-methionine + Reduced acceptor <=> (8S)-3',8-Cyclo-7,8-dihydroguanosine 5'-triphosphate + 5'-Deoxyadenosine + L-Methionine + Acceptor (R09394, EC 4.1.99.22). Catalysed by GTP 3',8-cyclase / cyclic pyranopterin monophosphate synthase: Mocs1 (122577859).
2. (8S)-3',8-Cyclo-7,8-dihydroguanosine 5'-triphosphate => Precursor Z. (8S)-3',8-Cyclo-7,8-dihydroguanosine 5'-triphosphate + H2O <=> Precursor Z + Diphosphate (R11372, EC 4.6.1.17). Catalysed by GTP 3',8-cyclase / cyclic pyranopterin monophosphate synthase: Mocs1.
3. Precursor Z => Molybdopterin. Precursor Z + 2 Thiocarboxy-[sulfur-carrier protein] <=> Molybdopterin + 2 Sulfur-carrier protein (R09395, EC 2.8.1.12). Catalysed by molybdopterin synthase catalytic subunit: Mocs2B (122567749).
4. Molybdopterin => Adenylated molybdopterin. ATP + Molybdopterin <=> Diphosphate + Adenylated molybdopterin (R09726, EC 2.7.7.75). Catalysed by gephyrin: cin (122577824).
5. Adenylated molybdopterin => Molybdoenzyme molybdenum cofactor. Adenylated molybdopterin + Molybdate <=> Molybdoenzyme molybdenum cofactor + AMP + H2O (R09735, EC 2.10.1.1). Catalysed by gephyrin: cin.

## Glutathione biosynthesis, glutamate => glutathione (module M00118, complete in this genome)
1. L-Glutamate => gamma-L-Glutamyl-L-cysteine. ATP + L-Glutamate + L-Cysteine <=> ADP + Orthophosphate + gamma-L-Glutamyl-L-cysteine (R00894, EC 6.3.2.2). Catalysed by glutamate---cysteine ligase catalytic subunit: Gclc (122571449); glutamate---cysteine ligase regulatory subunit: Gclm (122568545).
2. gamma-L-Glutamyl-L-cysteine => Glutathione. ATP + gamma-L-Glutamyl-L-cysteine + Glycine <=> ADP + Orthophosphate + Glutathione (R00497, EC 6.3.2.3). Catalysed by glutathione synthase: 122567110, 122568172.

## Heme biosynthesis, plants and bacteria, glutamate => heme (module M00121, partly present)
1. L-Glutamate => L-Glutamyl-tRNA(Glu). tRNA(Glu) + L-Glutamate + ATP <=> L-Glutamyl-tRNA(Glu) + Diphosphate + AMP (R05578, EC 6.1.1.17). Catalysed by glutamyl-tRNA synthetase: GluRS-m (122571757); bifunctional glutamyl/prolyl-tRNA synthetase: GluProRS (122577246).
2. L-Glutamyl-tRNA(Glu) => (S)-4-Amino-5-oxopentanoate. Reaction R04109. No gene is listed for this step.
3. (S)-4-Amino-5-oxopentanoate => 5-Aminolevulinate. Reaction R02272. No gene is listed for this step.
4. 5-Aminolevulinate => Porphobilinogen. Reaction R00036. No gene is listed for this step.
5. Porphobilinogen => Hydroxymethylbilane. 4 Porphobilinogen + H2O <=> Hydroxymethylbilane + 4 Ammonia (R00084, EC 2.5.1.61). Catalysed by hydroxymethylbilane synthase: l(3)02640 (122572553).
6. Hydroxymethylbilane => Uroporphyrinogen III. Hydroxymethylbilane <=> Uroporphyrinogen III + H2O (R03165, EC 4.2.1.75). Catalysed by uroporphyrinogen-III synthase: Uros1 (122568023).
7. Uroporphyrinogen III => Coproporphyrinogen III. Uroporphyrinogen III <=> Coproporphyrinogen III + 4 CO2 (R03197, EC 4.1.1.37). Catalysed by uroporphyrinogen decarboxylase: Urod (122567687).
8. Coproporphyrinogen III => Protoporphyrinogen IX. Coproporphyrinogen III + Oxygen <=> Protoporphyrinogen IX + 2 CO2 + 2 H2O (R03220, EC 1.3.3.3). Catalysed by coproporphyrinogen III oxidase: Coprox (122575678).
9. Protoporphyrinogen IX => Protoporphyrin. Protoporphyrinogen IX + 3 Oxygen <=> Protoporphyrin + 3 Hydrogen peroxide (R03222, EC 1.3.3.4). Catalysed by protoporphyrinogen/coproporphyrinogen III oxidase: Ppox (122572533).
10. Protoporphyrin => Heme. Protoporphyrin + Fe2+ <=> Heme + 2 H+ (R00310, EC 4.98.1.1). Catalysed by protoporphyrin/coproporphyrin ferrochelatase: FeCH (122568257).

## Ascorbate biosynthesis, animals, glucose-1P => ascorbate (module M00129, partly present)
1. D-Glucose 1-phosphate => UDP-glucose. UTP + D-Glucose 1-phosphate <=> Diphosphate + UDP-glucose (R00289, EC 2.7.7.9). Catalysed by UTP--glucose-1-phosphate uridylyltransferase: UGP (122576762).
2. UDP-glucose => UDP-glucuronate. UDP-glucose + H2O + 2 NAD+ <=> UDP-glucuronate + 2 NADH + 2 H+ (R00286, EC 1.1.1.22). Catalysed by UDPglucose 6-dehydrogenase: sgl (122568530).
3. UDP-glucuronate => beta-D-Glucuronoside. UDP-glucuronate + ROH <=> UDP + beta-D-Glucuronoside (R01383, EC 2.4.1.17). Catalysed by glucuronosyltransferase: 122566754, 122567168, 122569359, 122570484, 122572378, 122572380, 122572381.
4. beta-D-Glucuronoside => D-Glucuronate. H2O + beta-D-Glucuronoside <=> D-Glucuronate + Alcohol (R01478, EC 3.2.1.31). Catalysed by beta-glucuronidase: 122570959.
5. D-Glucuronate => L-Gulonate. L-Gulonate + NADP+ <=> D-Glucuronate + NADPH + H+ (R01481, EC 1.1.1.2). Catalysed by alcohol dehydrogenase (NADP+): 122567579, 122575214.
6. L-Gulonate => L-Gulono-1,4-lactone. L-Gulono-1,4-lactone + H2O <=> L-Gulonate (R02933, EC 3.1.1.17). Catalysed by gluconolactonase: 122576425, 122576427.
7. L-Gulono-1,4-lactone => Ascorbate. Reaction R03184 then R00647 or R10053. No gene is listed for this step.

## De novo pyrimidine biosynthesis, glutamine (+ PRPP) => UMP (module M00051, partly present)
1. L-Glutamine => Carbamoyl phosphate. 2 ATP + L-Glutamine + HCO3- + H2O <=> 2 ADP + Orthophosphate + L-Glutamate + Carbamoyl phosphate (R00575, EC 6.3.5.5). Catalysed by carbamoyl-phosphate synthase / aspartate carbamoyltransferase / dihydroorotase: rudimentary (122574071).
2. Carbamoyl phosphate => N-Carbamoyl-L-aspartate. Carbamoyl phosphate + L-Aspartate <=> Orthophosphate + N-Carbamoyl-L-aspartate (R01397, EC 2.1.3.2). Catalysed by carbamoyl-phosphate synthase / aspartate carbamoyltransferase / dihydroorotase: rudimentary.
3. N-Carbamoyl-L-aspartate => (S)-Dihydroorotate. (S)-Dihydroorotate + H2O <=> N-Carbamoyl-L-aspartate (R01993, EC 3.5.2.3). Catalysed by carbamoyl-phosphate synthase / aspartate carbamoyltransferase / dihydroorotase: rudimentary.
4. (S)-Dihydroorotate => Orotate. (S)-Dihydroorotate + Quinone <=> Orotate + Hydroquinone (R01868, EC 1.3.5.2). Catalysed by dihydroorotate dehydrogenase: Dhod (122575733).
5. Orotate + 5-Phospho-alpha-D-ribose 1-diphosphate => Orotidine 5'-phosphate. Orotidine 5'-phosphate + Diphosphate <=> Orotate + 5-Phospho-alpha-D-ribose 1-diphosphate (R01870, EC 2.4.2.10). Catalysed by uridine monophosphate synthetase: r-l (122575260).
6. Orotidine 5'-phosphate => UMP. Orotidine 5'-phosphate <=> UMP + CO2 (R00965, EC 4.1.1.23). Catalysed by uridine monophosphate synthetase: r-l.

## Heme biosynthesis, bacteria, glutamyl-tRNA => coproporphyrin III => heme (module M00926, partly present)
1. L-Glutamyl-tRNA(Glu) => (S)-4-Amino-5-oxopentanoate. Reaction R04109. No gene is listed for this step.
2. (S)-4-Amino-5-oxopentanoate => 5-Aminolevulinate. Reaction R02272. No gene is listed for this step.
3. 5-Aminolevulinate => Porphobilinogen. Reaction R00036. No gene is listed for this step.
4. Porphobilinogen => Hydroxymethylbilane. Reaction R00084 (l(3)02640), as in step 5 of module M00121.
5. Hydroxymethylbilane => Uroporphyrinogen III. Reaction R03165 (Uros1), as in step 6 of module M00121.
6. Uroporphyrinogen III => Coproporphyrinogen III. Reaction R03197 (Urod), as in step 7 of module M00121.
7. Coproporphyrinogen III => Coproporphyrin III. Coproporphyrinogen III + 3 Oxygen <=> Coproporphyrin III + 3 Hydrogen peroxide (R04178, EC 1.3.3.15). Catalysed by protoporphyrinogen/coproporphyrinogen III oxidase: Ppox.
8. Coproporphyrin III => Fe-coproporphyrin III. Fe-coproporphyrin III + 2 H+ <=> Coproporphyrin III + Fe2+ (R11329, EC 4.99.1.9). Catalysed by protoporphyrin/coproporphyrin ferrochelatase: FeCH.
9. Fe-coproporphyrin III => Heme. Reaction R11522. No gene is listed for this step.

## Lipoic acid biosynthesis, plants and bacteria, octanoyl-ACP => dihydrolipoyl-E2/H (module M00881, partly present)
1. Octanoyl-[acp] => [Lipoyl-carrier protein E2]-N6-octanoyl-L-lysine. Octanoyl-[acp] + Lipoyl-carrier protein E2 <=> [Lipoyl-carrier protein E2]-N6-octanoyl-L-lysine + Acyl-carrier protein (R12427, EC 2.3.1.181). Catalysed by lipoyltransferase 1: Lipt1 (122565914).
2. [Lipoyl-carrier protein E2]-N6-octanoyl-L-lysine => Enzyme N6-(dihydrolipoyl)lysine. [Lipoyl-carrier protein E2]-N6-octanoyl-L-lysine + [Fe-S] cluster scaffold protein carrying a [4Fe-4S]2+ cluster + 2 S-Adenosyl-L-methionine + 2 Reduced [2Fe-2S] ferredoxin + 8 H+ <=> Enzyme N6-(dihydrolipoyl)lysine + [Fe-S] cluster scaffold protein + 2 Hydrogen sulfide + 4 Fe2+ + 2 L-Methionine + 2 5'-Deoxyadenosine + 2 Oxidized [2Fe-2S] ferredoxin (R12423, EC 2.8.1.8). Catalysed by lipoyl synthase: Las (122567082).
3. From the substrate of step 1: Octanoyl-[acp] => [Glycine cleavage system H]-N6-octanoyl-L-lysine. Reaction R12428. No gene is listed for this step.
4. [Glycine cleavage system H]-N6-octanoyl-L-lysine => Dihydrolipoylprotein. [Glycine cleavage system H]-N6-octanoyl-L-lysine + [Fe-S] cluster scaffold protein carrying a [4Fe-4S]2+ cluster + 2 S-Adenosyl-L-methionine + 2 Reduced [2Fe-2S] ferredoxin + 8 H+ <=> Dihydrolipoylprotein + [Fe-S] cluster scaffold protein + 2 Hydrogen sulfide + 4 Fe2+ + 2 L-Methionine + 2 5'-Deoxyadenosine + 2 Oxidized [2Fe-2S] ferredoxin (R12424, EC 2.8.1.8). Catalysed by lipoyl synthase: Las.

## Further reactions
- Malonyl-[acp] methyl ester => 3-Ketoglutaryl-[acp] methyl ester. Malonyl-[acp] methyl ester + Malonyl-[acyl-carrier protein] <=> 3-Ketoglutaryl-[acp] methyl ester + CO2 + Acyl-carrier protein (R10115, EC 2.3.1.179). Catalysed by 3-oxoacyl-[acyl-carrier-protein] synthase II: 122566369.
- Glutaryl-[acp] methyl ester => 3-Ketopimeloyl-[acp] methyl ester. Glutaryl-[acp] methyl ester + Malonyl-[acyl-carrier protein] <=> 3-Ketopimeloyl-[acp] methyl ester + CO2 + Acyl-carrier protein (R10119, EC 2.3.1.179). Catalysed by 3-oxoacyl-[acyl-carrier-protein] synthase II: 122566369.
- Riboflavin => FMN. ATP + Riboflavin <=> ADP + FMN (R00549, EC 2.7.1.26). Catalysed by riboflavin kinase: Rfk (122572187).
- FMN => FAD. ATP + FMN <=> Diphosphate + FAD (R00161, EC 2.7.7.2). Catalysed by FAD synthetase: 122571653, 122573036.
- 5-Methoxy-2-methyl-3-(all-trans-polyprenyl)benzene-1,4-diol => 3-Demethylubiquinol. 5-Methoxy-2-methyl-3-(all-trans-polyprenyl)benzene-1,4-diol + Reduced acceptor + Oxygen <=> 3-Demethylubiquinol + Acceptor + H2O (R12067, EC 1.14.99.60). Catalysed by 3-demethoxyubiquinol 3-hydroxylase: Coq7.
- Cob(II)yrinate a,c diamide => Adenosyl cobyrinate a,c diamide. 2 ATP + 2 Cob(II)yrinate a,c diamide + [Reduced NADPH---hemoprotein reductase] <=> 2 Triphosphate + 2 Adenosyl cobyrinate a,c diamide + [Oxidized NADPH---hemoprotein reductase] (R12184, EC 2.5.1.17). Catalysed by cob(I)alamin adenosyltransferase: 122570497.
- L-Tryptophan => L-Formylkynurenine. L-Tryptophan + Oxygen <=> L-Formylkynurenine (R00678, EC 1.13.11.11). Catalysed by tryptophan 2,3-dioxygenase: vermilion (122575907).
- L-Formylkynurenine => L-Kynurenine. L-Formylkynurenine + H2O <=> Formate + L-Kynurenine (R01959, EC 3.5.1.9). Catalysed by arylformamidase: KFase (122571209).
- L-Kynurenine => 3-Hydroxy-L-kynurenine. L-Kynurenine + Oxygen + NADPH + H+ <=> 3-Hydroxy-L-kynurenine + NADP+ + H2O (R01960, EC 1.14.13.9). Catalysed by kynurenine 3-monooxygenase: cn (122566563).
- Deamino-NAD+ => NAD+. ATP + Deamino-NAD+ + L-Glutamine + H2O <=> AMP + Diphosphate + NAD+ + L-Glutamate (R00257, EC 6.3.5.1). Catalysed by NAD+ synthase (glutamine-hydrolysing): Nadsyn (122573429).
- D-Fructose 6-phosphate => D-Mannose 6-phosphate. D-Mannose 6-phosphate <=> D-Fructose 6-phosphate (R00772, EC 5.3.1.8). Catalysed by mannose-6-phosphate isomerase: Mpi (122571480).
- D-Mannose 6-phosphate <=> D-Mannose 1-phosphate (R01818, EC 5.4.2.8). Catalysed by phosphomannomutase: Pmm2 (122572558).
- D-Mannose 1-phosphate => GDP-mannose. GTP + D-Mannose 1-phosphate <=> Diphosphate + GDP-mannose (R00885, EC 2.7.7.13). Catalysed by mannose-1-phosphate guanylyltransferase: Gmppb (122572672), Gmppa (122575017).
- Glycine => 5-Aminolevulinate. Succinyl-CoA + Glycine <=> 5-Aminolevulinate + CoA + CO2 (R00830, EC 2.3.1.37). Catalysed by 5-aminolevulinate synthase: Alas (122573174).
- Dihydropteroate => Dihydrofolate. ATP + Dihydropteroate + L-Glutamate <=> ADP + Orthophosphate + Dihydrofolate (R02237, EC 6.3.2.17). Catalysed by folylpolyglutamate synthase: Fpgs1 (122565595).
- Dihydrofolate <=> Tetrahydrofolate. Tetrahydrofolate + NAD+ <=> Dihydrofolate + NADH + H+ (R00936, EC 1.5.1.3). Catalysed by dihydrofolate reductase: Dhfr (122574121).
- Dihydrofolate <=> Tetrahydrofolate. Tetrahydrofolate + NADP+ <=> Dihydrofolate + NADPH + H+ (R00939, EC 1.5.1.3). Catalysed by dihydrofolate reductase: Dhfr.
- 2-Oxo-3-hydroxy-4-phosphobutanoate <=> O-Phospho-4-hydroxy-L-threonine. O-Phospho-4-hydroxy-L-threonine + 2-Oxoglutarate <=> 2-Oxo-3-hydroxy-4-phosphobutanoate + L-Glutamate (R05085, EC 2.6.1.52). Catalysed by phosphoserine aminotransferase: 122567137.
- Pyridoxine phosphate => Pyridoxal phosphate. Pyridoxine phosphate + Oxygen <=> Hydrogen peroxide + Pyridoxal phosphate (R00278, EC 1.4.3.5). Catalysed by pyridoxamine 5'-phosphate oxidase: 122569000, 122574076.
- Thiamin monophosphate => Thiamine. Thiamin monophosphate + H2O <=> Thiamine + Orthophosphate (R02135, EC 3.1.3.1). Catalysed by alkaline phosphatase: 122573403, 122574786, 122575256.
- Thiamine => Thiamin diphosphate. ATP + Thiamine <=> AMP + Thiamin diphosphate (R00619, EC 2.7.6.2). Catalysed by thiamine pyrophosphokinase: 122569678.
- L-Valine <=> 3-Methyl-2-oxobutanoic acid. L-Valine + 2-Oxoglutarate <=> 3-Methyl-2-oxobutanoic acid + L-Glutamate (R01214, EC 2.6.1.42). Catalysed by branched-chain amino acid aminotransferase: Bcat (122568602).
- 3-Aminopropanal => beta-Alanine. 3-Aminopropanal + NAD+ + H2O <=> beta-Alanine + NADH + H+ (R00904, EC 1.2.1.3). Catalysed by aldehyde dehydrogenase (NAD+): Aldh (122570023), 122577193.
- Dihydrolipoylprotein => Enzyme N6-(dihydrolipoyl)lysine. Dihydrolipoylprotein + Lipoyl-carrier protein E2 <=> Glycine cleavage system H + Enzyme N6-(dihydrolipoyl)lysine (R12432, EC 2.3.1.204). Catalysed by lipoyltransferase 1: Lipt1.
- 7,8-Dihydroneopterin 3'-triphosphate => 7,8-Dihydroneopterin. 7,8-Dihydroneopterin 3'-triphosphate + 3 H2O <=> 7,8-Dihydroneopterin + 3 Orthophosphate (R04620, EC 3.1.3.1). Catalysed by alkaline phosphatase: 122573403, 122574786, 122575256.
- Phylloquinol => Vitamin K1 epoxide. Gla protein + Vitamin K1 epoxide + H2O <=> Gla protein precursor + Phylloquinol + CO2 + Oxygen (R05144, EC 4.1.1.90). Catalysed by vitamin K-dependent gamma-carboxylase: GC (122573975).
- Vitamin K1 epoxide => Phylloquinone. Phylloquinone + Oxidized dithiothreitol + H2O <=> Vitamin K1 epoxide + Dithiothreitol (R03511, EC 1.17.4.4). Catalysed by vitamin-K-epoxide reductase (warfarin-sensitive): Vkor (122572804).
- Heme => Heme O. Heme + H2O + trans,trans-Farnesyl diphosphate <=> Heme O + Diphosphate (R07411, EC 2.5.1.141). Catalysed by heme o synthase: Cox10 (122569486).
- Heme O => Heme A. Heme O + H2O + 2 Acceptor <=> Heme A + 2 Reduced acceptor (R07412, EC 1.17.99.9). Catalysed by heme a synthase: 122575420.
- GTP => 7,8-Dihydroneopterin 3'-triphosphate. GTP + H2O <=> 7,8-Dihydroneopterin 3'-triphosphate + Formate (R00424, EC 3.5.4.16). Catalysed by GTP cyclohydrolase IA: Pu (122577667).
- 7,8-Dihydroneopterin 3'-triphosphate => 6-Pyruvoyltetrahydropterin. 7,8-Dihydroneopterin 3'-triphosphate <=> 6-Pyruvoyltetrahydropterin + Triphosphate (R04286, EC 4.2.3.12). Catalysed by 6-pyruvoyltetrahydropterin/6-carboxytetrahydropterin synthase: purple (122567400).
- 6-Pyruvoyltetrahydropterin => Tetrahydrobiopterin. Tetrahydrobiopterin + 2 NADP+ <=> 6-Pyruvoyltetrahydropterin + 2 NADPH + 2 H+ (R08208, EC 1.1.1.153). Catalysed by sepiapterin reductase: Sptr (122573879).
- Menaquinol => 2,3-Epoxymenaquinone. 2,3-Epoxymenaquinone + Gla protein + H2O <=> Menaquinol + Gla protein precursor + CO2 + Oxygen (R09991, EC 4.1.1.90). Catalysed by vitamin K-dependent gamma-carboxylase: GC.
- 2,3-Epoxymenaquinone => Menaquinone. 2,3-Epoxymenaquinone + Dithiothreitol <=> Menaquinone + Oxidized dithiothreitol + H2O (R09992, EC 1.17.4.4). Catalysed by vitamin-K-epoxide reductase (warfarin-sensitive): Vkor.
- NAD+ => NADP+. ATP + NAD+ <=> ADP + NADP+ (R00104, EC 2.7.1.23). Catalysed by NAD+ kinase: 122565816, 122568181, 122574787.
- Dihydrofolate <=> Folate. Dihydrofolate + NAD+ <=> Folate + NADH + H+ (R02235, EC 1.5.1.3). Catalysed by dihydrofolate reductase: Dhfr.
- Folate => Tetrahydrofolate. Tetrahydrofolate + 2 NAD+ <=> Folate + 2 NADH + 2 H+ (R00937, EC 1.5.1.3). Catalysed by dihydrofolate reductase: Dhfr.
- Tetrahydrofolate <=> THF-L-glutamate. ATP + Tetrahydrofolate + L-Glutamate <=> ADP + Orthophosphate + THF-L-glutamate (R00942, EC 6.3.2.17). Catalysed by folylpolyglutamate synthase: Fpgs1.
- Folate => Tetrahydrofolate. Tetrahydrofolate + 2 NADP+ <=> Folate + 2 NADPH + 2 H+ (R00940, EC 1.5.1.3). Catalysed by dihydrofolate reductase: Dhfr.
- Dihydrofolate <=> Folate. Dihydrofolate + NADP+ <=> Folate + NADPH + H+ (R02236, EC 1.5.1.3). Catalysed by dihydrofolate reductase: Dhfr.
- Enzyme N6-(dihydrolipoyl)lysine <=> Enzyme N6-(lipoyl)lysine. Enzyme N6-(dihydrolipoyl)lysine + NAD+ <=> Enzyme N6-(lipoyl)lysine + NADH + H+ (R07618, EC 1.8.1.4). Catalysed by dihydrolipoyl dehydrogenase: 122573854.
- Pyridoxal <=> Pyridoxal phosphate. Pyridoxal phosphate + H2O <=> Pyridoxal + Orthophosphate (R00173, EC 3.1.3.74). Catalysed by pyridoxal phosphate phosphatase PHOSPHO2: 122568501.
- Pyridoxal <=> Pyridoxal phosphate. ATP + Pyridoxal <=> ADP + Pyridoxal phosphate (R00174, EC 2.7.1.35). Catalysed by pyridoxine kinase: Pdxk (122572023).
- L-Methionine => S-Adenosyl-L-methionine. Orthophosphate + Diphosphate + S-Adenosyl-L-methionine <=> ATP + L-Methionine + H2O (R00177, EC 2.5.1.6). Catalysed by S-adenosylmethionine synthetase: Sam-S (122572240).
- Nicotinate => Nicotinate D-ribonucleotide. Nicotinate D-ribonucleotide + Diphosphate + ADP + Orthophosphate <=> Nicotinate + 5-Phospho-alpha-D-ribose 1-diphosphate + ATP + H2O + H+ (R01724, EC 6.3.4.21). Catalysed by nicotinate phosphoribosyltransferase: Naprt (122572127).
- Cob(I)alamin => Cobamide coenzyme. ATP + Cob(I)alamin <=> Triphosphate + Cobamide coenzyme (R01492, EC 2.5.1.17). Catalysed by cob(I)alamin adenosyltransferase: 122570497.
- Pyridoxine <=> Pyridoxine phosphate. ATP + Pyridoxine <=> ADP + Pyridoxine phosphate (R01909, EC 2.7.1.35). Catalysed by pyridoxine kinase: Pdxk.
- Pyridoxine <=> Pyridoxine phosphate. Pyridoxine + Orthophosphate <=> Pyridoxine phosphate + H2O (R01911, EC 3.1.3.74). Catalysed by pyridoxal phosphate phosphatase PHOSPHO2: 122568501.
- Retinol <=> Retinal. Retinol + NAD+ <=> Retinal + NADH + H+ (R02124, EC 1.1.1.105). Catalysed by all-trans-retinol dehydrogenase (NAD+): firl (122571034), Ldsdh1 (122572409), 122572452, 122572453.
- 3-(4-Hydroxyphenyl)pyruvate => Homogentisate. 3-(4-Hydroxyphenyl)pyruvate + Oxygen <=> Homogentisate + CO2 (R02521, EC 1.13.11.27). Catalysed by 4-hydroxyphenylpyruvate dioxygenase: Hpd (122566084).
- L-Cysteine => [Enzyme]-S-sulfanylcysteine. [Enzyme]-cysteine + L-Cysteine <=> [Enzyme]-S-sulfanylcysteine + L-Alanine (R07460, EC 2.8.1.7). Catalysed by cysteine desulfurase: Nfs1 (122574059).
- Retinol <=> Retinal. Retinol + NADP+ <=> Retinal + NADPH + H+ (R08379, EC 1.1.1.300). Catalysed by retinol dehydrogenase 12: 122574484, 122576105; retinol dehydrogenase 13: 122567553.
- 7,8-Dihydrobiopterin => Tetrahydrobiopterin. Tetrahydrobiopterin + NADP+ <=> 7,8-Dihydrobiopterin + NADPH + H+ (R11765, EC 1.5.1.3). Catalysed by dihydrofolate reductase: Dhfr.
- THF-polyglutamate <=> THF-polyglutamate. ATP + THF-polyglutamate(n) + L-Glutamate <=> ADP + Orthophosphate + THF-polyglutamate(n+1) (R04241, EC 6.3.2.17). Catalysed by folylpolyglutamate synthase: Fpgs1.
- THF-polyglutamate => Tetrahydrofolate. THF-polyglutamate + (n-1) H2O <=> Tetrahydrofolate + (n-1) L-Glutamate (R04242, EC 3.4.19.9). Catalysed by gamma-glutamyl hydrolase: 122572940.

## Modules complete in this genome
- Ubiquinone biosynthesis, eukaryotes, 4-hydroxybenzoate + polyprenyl-PP => ubiquinone (M00128)
- Adenine ribonucleotide biosynthesis, IMP => ADP,ATP (M00049)
- Pyrimidine ribonucleotide biosynthesis, UMP => UDP/UTP,CDP/CTP (M00052)
- C1-unit interconversion, eukaryotes (M00141)
- Glutathione biosynthesis, glutamate => glutathione (M00118)
- Coenzyme A biosynthesis, pantothenate => CoA (M00120)
- Tetrahydrobiopterin biosynthesis, GTP => BH4 (M00842)
- Molybdenum cofactor biosynthesis, GTP => molybdenum cofactor (M00880)
